Cardiolipin Biosynthesis CL(18:1(9Z)/22:5(4Z,7Z,10Z,13Z,16Z)/22:5(4Z,7Z,10Z,13Z,16Z)/22:6(4Z,7Z,10Z,13Z,16Z,19Z)) (SMP0071080, PW072096)

Organism: Mus musculus
Category: Metabolic

Reactions and transport
1. NADH + Dihydroxyacetone phosphate + Hydrogen Ion => NAD + Glycerol 3-phosphate; catalyst: Glycerol-3-phosphate dehydrogenase [NAD(+)], cytoplasmic (Gpd1)
2. Oleoyl-CoA + Glycerol 3-phosphate => Coenzyme A + LPA(18:1(9Z)/0:0); catalyst: Glycerol-3-phosphate acyltransferase 1, mitochondrial (Gpam)
3. Osbondoyl-CoA + LPA(18:1(9Z)/0:0) => Coenzyme A + PA(18:1(9Z)/22:5(4Z,7Z,10Z,13Z,16Z)); catalyst: 1-acyl-sn-glycerol-3-phosphate acyltransferase epsilon (Agpat5)
4. Transport: PA(18:1(9Z)/22:5(4Z,7Z,10Z,13Z,16Z)) [Mitochondrial Outer Membrane] => PA(18:1(9Z)/22:5(4Z,7Z,10Z,13Z,16Z)) [Mitochondrial Inner Membrane]
5. Cytidine triphosphate + PA(18:1(9Z)/22:5(4Z,7Z,10Z,13Z,16Z)) => CDP-DG(18:1(9Z)/22:5(4Z,7Z,10Z,13Z,16Z)) + Pyrophosphate; catalyst: Phosphatidate cytidylyltransferase 2 (Cds2); EC 2.7.7.41
6. CDP-DG(18:1(9Z)/22:5(4Z,7Z,10Z,13Z,16Z)) + Glycerol 3-phosphate => Cytidine monophosphate + PGP(18:1(9Z)/22:5(4Z,7Z,10Z,13Z,16Z)); catalyst: CDP-diacylglycerol--glycerol-3-phosphate 3-phosphatidyltransferase, mitochondrial (Pgs1); EC 2.7.8.5
7. Water + PGP(18:1(9Z)/22:5(4Z,7Z,10Z,13Z,16Z)) => PG(18:1(9Z)/22:5(4Z,7Z,10Z,13Z,16Z)) + Phosphate; catalyst: Phosphatidylglycerophosphatase and protein-tyrosine phosphatase 1 (Ptpmt1)
8. PG(18:1(9Z)/22:5(4Z,7Z,10Z,13Z,16Z)) + CDP-DG(22:5(4Z,7Z,10Z,13Z,16Z)/22:6(4Z,7Z,10Z,13Z,16Z,19Z)) => Cytidine monophosphate + CL(18:1(9Z)/22:5(4Z,7Z,10Z,13Z,16Z)/22:5(4Z,7Z,10Z,13Z,16Z)/22:6(4Z,7Z,10Z,13Z,16Z,19Z)); catalyst: Cardiolipin synthase (CMP-forming) (Crls1)

Linked pathways
Glycolysis via Dihydroxyacetone phosphate

Proteins
Glycerol-3-phosphate acyltransferase 1, mitochondrial (Gpam, Q61586); Phosphatidylglycerophosphatase and protein-tyrosine phosphatase 1 (Ptpmt1, Q66GT5); CDP-diacylglycerol--glycerol-3-phosphate 3-phosphatidyltransferase, mitochondrial (Pgs1, Q8BHF7); Phosphatidate cytidylyltransferase 2 (Cds2, Q99L43); 1-acyl-sn-glycerol-3-phosphate acyltransferase epsilon (Agpat5, Q9D1E8); Cardiolipin synthase (CMP-forming) (Crls1, Q80ZM8); Glycerol-3-phosphate dehydrogenase [NAD(+)], cytoplasmic (Gpd1, P13707)

Metabolites
CDP-DG(18:1(9Z)/22:5(4Z,7Z,10Z,13Z,16Z)); CDP-DG(22:5(4Z,7Z,10Z,13Z,16Z)/22:6(4Z,7Z,10Z,13Z,16Z,19Z)); CL(18:1(9Z)/22:5(4Z,7Z,10Z,13Z,16Z)/22:5(4Z,7Z,10Z,13Z,16Z)/22:6(4Z,7Z,10Z,13Z,16Z,19Z)); Coenzyme A; Cytidine monophosphate; Cytidine triphosphate; Dihydroxyacetone phosphate; Glycerol 3-phosphate; Hydrogen Ion; LPA(18:1(9Z)/0:0); NAD; NADH; Oleoyl-CoA; Osbondoyl-CoA; PA(18:1(9Z)/22:5(4Z,7Z,10Z,13Z,16Z)); PG(18:1(9Z)/22:5(4Z,7Z,10Z,13Z,16Z)); PGP(18:1(9Z)/22:5(4Z,7Z,10Z,13Z,16Z)); Phosphate; Pyrophosphate; Water

Description
Cardiolipin (CL) is an important component of the inner mitochondrial membrane where it constitutes about 20% of the total lipid composition. It is essential for the optimal function of numerous enzymes that are involved in mitochondrial energy metabolism (Wikipedia). Cardiolipin biosynthesis occurs mainly in the mitochondria, but there also exists an alternative synthesis route for CDP-diacylglycerol that takes place in the endoplasmic reticulum. This second route may supplement this pathway. All membrane-localized enzymes are coloured dark green in the image. First, dihydroxyacetone phosphate (or glycerone phosphate) from glycolysis is used by the cytosolic enzyme glycerol-3-phosphate dehydrogenase [NAD(+)] to synthesize sn-glycerol 3-phosphate. Second, the mitochondrial outer membrane enzyme glycerol-3-phosphate acyltransferase esterifies an acyl-group to the sn-1 position of sn-glycerol 3-phosphate to form 1-acyl-sn-glycerol 3-phosphate (lysophosphatidic acid or LPA). Third, the enzyme 1-acyl-sn-glycerol-3-phosphate acyltransferase converts LPA into phosphatidic acid (PA or 1,2-diacyl-sn-glycerol 3-phosphate) by esterifying an acyl-group to the sn-2 position of the glycerol backbone. PA is then transferred to the inner mitochondrial membrane to continue cardiolipin synthesis. Fourth, magnesium-dependent phosphatidate cytidylyltransferase catalyzes the conversion of PA into CDP-diacylglycerol. Fifth, CDP-diacylglycerol--glycerol-3-phosphate 3-phosphatidyltransferase synthesizes phosphatidylglycerophosphate (PGP). Sixth, phosphatidylglycerophosphatase and protein-tyrosine phosphatase dephosphorylates PGP to form phosphatidylglycerol (PG). Last, cardiolipin synthase catalyzes the synthesis of cardiolipin by transferring a phosphatidyl group from a second CDP-diacylglycerol to PG. It requires a divalent metal cation cofactor.